Biosynthesis of steroids in an organism or community that the file does not name
Subsystem of iIA409_Ca_W_Cu (mkulyashov/20ZR_CS_GSM_model_mSystems), a genome-scale metabolic model of an organism or community that the file does not name. It holds 4 reactions and 5 genes.
The model file names no subsystems; reactions are grouped by the subsystem or pathway that their identifiers have in BiGG, VMH, KEGG or MetaCyc, so a group may be only a fragment of its pathway.

reaction | equation | compartment | EC | gene rule | PMID
DXS: 1-deoxy-d-xylulose-5-phosphate synthase | H+ + D-glyceraldehyde 3-phosphate + pyruvate → CO2 + 1-deoxy-D-xylulose 5-phosphate | cytosol | 2.2.1.7 | MEALZ_1323 or MEALZ_3091 | -
DXRI: 1-deoxy-d-xylulose 5-phosphate reductoisomerase | H+ + NADPH + 1-deoxy-D-xylulose 5-phosphate → NADP+ + 2-C-methyl-D-erythritol-4-phosphate | cytosol | 1.1.1.267 | MEALZ_2956 | -
CMK: 4-diphosphocytidyl-2-C-methyl-d-erythritol kinase | ATP + 4-(cytidine 5'-diphospho)-2-C-methyl-D-erythritol → H+ + ADP + 2-phospho-4-(cytidine 5'-diphospho)-2-C-methyl-D-erythritol | cytosol | 2.7.1.148 | MEALZ_3370 | -
HDS: 4-hydroxy-3-methylbut-2-en-1-yl diphosphate synthase | 2-C-methyl-D-erythritol-2,4-cyclodiphosphate + 2 a reduced ferredoxin → H2O + 3 H+ + 2 an oxidized ferredoxin + 1-hydroxy-2-methyl-2-(E)-butenyl 4-diphosphate | cytosol | 1.17.4.3 | MEALZ_1706 | -

Genes: MEALZ_1323, MEALZ_3091, MEALZ_2956, MEALZ_3370, MEALZ_1706